Aromatic Compounds Degradation, B Ketoadipate pathway in an organism or community that the file does not name
Subsystem of SRR9205712.asm1 (Gibbons-Lab/2021_microbiome_course_data), a genome-scale metabolic model of an organism or community that the file does not name. It holds 5 reactions.
The model file names no subsystems; reactions are grouped by the subsystem or pathway that their identifiers have in BiGG, VMH, KEGG or MetaCyc, so a group may be only a fragment of its pathway.

reaction | equation | compartment | EC | gene rule | PMID
Dehydroshikimate dehydratase | 3-Dehydroshikimate → 3,4-Dihydroxybenzoate + H2O | cytosol | 4.2.1.118 | - | -
Protocatechuate 3 4 dioxygenase | 3,4-Dihydroxybenzoate + O2 → Cis,cis-Butadiene-1,2,4-tricarboxylate + 2 H+ | cytosol | 1.13.11.3 | - | -
3 carboxy cis cis muconate cycloisomerase | Cis,cis-Butadiene-1,2,4-tricarboxylate + H+ → 4-Carboxymuconolactone | cytosol | 5.5.1.2 | - | -
3-oxoadipate enol-lactone hydrolase | 5-Oxo-4,5-dihydrofuran-2-acetate + H2O → 3-Oxoadipate + H+ | cytosol | 3.1.1.24 | - | -
3-oxoadipate CoA-transferase | 3-Oxoadipate + Succinyl-CoA → 3-Oxoadipyl-CoA + Succinate | cytosol | 2.8.3.6 | - | -